Alternate Carbon, Levulinate Metabolism in an organism or community that the file does not name
Subsystem of 939 (emmaatlls/git_repository_emma), a genome-scale metabolic model of an organism or community that the file does not name. It holds 7 reactions and 1 gene.
The model file names no subsystems; reactions are grouped by the subsystem or pathway that their identifiers have in BiGG, VMH, KEGG or MetaCyc, so a group may be only a fragment of its pathway.

1. Levulinate CoA ligase (LEVUACOAL)
   4 Oxopentanoate + ATP + CoA -> 4 Oxopentanoyl CoA + AMP + Diphosphate  (cytosol)

2. 4 Oxopentanoyl CoA 4 dehydrogenase (NAD) (4OXPTCOADHx)
   4 Oxopentanoyl CoA + H+ + NADH -> 4 Hydroxypentanoyl CoA + NAD+  (cytosol)
   Genes: GFFONJ_04084

3. 4 Hydroxypentanoyl CoA kinase (4HPTNCOAK)
   4 Hydroxypentanoyl CoA + ATP -> 4 Phosphooxypentanoyl CoA + ADP + H+  (cytosol)

4. 4 (Phosphooxy pentanoyl CoA mutase (4POPCOAM)
   4 Phosphooxypentanoyl CoA -> 3 Pentenoyl CoA + Phosphate  (cytosol)

5. 4 (Phosphooxy pentanoyl CoA mutase (4POPCOAM2)
   3 Pentenoyl CoA <-> 2 Pentenoyl CoA  (cytosol)

6. 4 (Phosphooxy pentanoyl CoA mutase (4POPCOAM3)
   2 Pentenoyl CoA + H2O -> 3-Hydroxypentoyl-CoA  (cytosol)

7. 4 Oxopentanoyl CoA 4 dehydrogenase (NADP) (4OXPTCOADHy)
   4 Oxopentanoyl CoA + H+ + NADPH -> 4 Hydroxypentanoyl CoA + NADP+  (cytosol)
   Genes: GFFONJ_04084